SRR9219936.asm1 (Gibbons-Lab/2021_microbiome_course_data): TCA cycle
Organism: an organism or community that the file does not name
4 reactions and 7 genes.
The model file names no subsystems; reactions are grouped by the subsystem or pathway that their identifiers have in BiGG, VMH, KEGG or MetaCyc, so a group may be only a fragment of its pathway.

1. FRD5, EC 1.3.99.1
   Fumarate + Menaquinol 6 -> Menaquinone 6 + Succinate  (cytosol)
   Genes: k141_781_118
   MetaNetX MNXR99640

2. Pyruvate carboxylase (PC), EC 6.4.1.1
   ATP + Bicarbonate + Pyruvate -> ADP + H+ + Oxaloacetate + Phosphate  (cytosol)
   Genes: k141_1511_40 or k141_1511_41
   Rhea 20844, 20845; KEGG R00344; MetaNetX MNXR102391

3. Pyruvate dehydrogenase (dihydrolipoamide dehydrogenase) reversible (PDHcr), EC 1.8.1.4
   Dihydrolipoamide + NAD+ -> H+ + Lipoamide + NADH  (cytosol)
   Genes: k141_1209_179 or k141_1217_6 or k141_539_32
   Rhea 33059, 33060; KEGG R01698; MetaNetX MNXR100066

4. Oxoglutarate dehydrogenase (lipoamide) (AKGDa), EC 1.2.4.2
   2-Oxoglutarate + H+ + Lipoamide <-> CO2 + S Succinyldihydrolipoamide  (cytosol)
   Genes: k141_148_21
   MetaNetX MNXR95657